Tropane, piperidine and pyridine alkaloid biosynthesis in Clostridium botulinum (strain Langeland / NCTC 10281 / Type F)
Subsystem of Path2Models BMID000000140662, a genome-scale metabolic model of Clostridium botulinum (strain Langeland / NCTC 10281 / Type F). It holds 2 reactions and 9 genes.
The model assigns no subsystems; reactions are grouped by the KEGG pathway of their KEGG reaction, so a group may be only a fragment of its pathway. Arrows are two-way because the pipeline did not curate directions.

1. L-Phenylalanine:2-oxoglutarate aminotransferase, EC 2.6.1.1, 2.6.1.24, 2.6.1.42, 2.6.1.5, 2.6.1.57, 2.6.1.58, 2.6.1.60, 2.6.1.7, 2.6.1.9
   2-oxoglutarate + L-phenylalanine ⇌ keto-phenylpyruvate + L-glutamate  (intracellular)
   Genes: CLI_1653 or CLI_1096 or CLI_1799 or CLI_2454 or MetaCyc_GJIE_1072_MONOMER or MetaCyc_GJIE_1141_MONOMER or MetaCyc_GJIE_1775_MONOMER or MetaCyc_GJIE_2056_MONOMER or MetaCyc_GJIE_2423_MONOMER

2. L-phenylalanine:pyruvate aminotransferase, EC 2.6.1.58
   pyruvate + L-phenylalanine ⇌ keto-phenylpyruvate + L-alanine zwitterion  (intracellular)
   Genes: CLI_1096 or CLI_1653 or CLI_1799 or CLI_2454

Genes: CLI_1653, CLI_1096, CLI_1799, CLI_2454, MetaCyc_GJIE_1072_MONOMER, MetaCyc_GJIE_1141_MONOMER, MetaCyc_GJIE_1775_MONOMER, MetaCyc_GJIE_2056_MONOMER, MetaCyc_GJIE_2423_MONOMER